D-Alanine metabolism in Prochlorococcus marinus (strain AS9601)
Subsystem of Path2Models BMID000000140632, a genome-scale metabolic model of Prochlorococcus marinus (strain AS9601). It holds 2 reactions and 2 genes.
The model assigns no subsystems; reactions are grouped by the KEGG pathway of their KEGG reaction, so a group may be only a fragment of its pathway. Arrows are two-way because the pipeline did not curate directions.

reaction | equation | compartment | EC | gene rule | PMID
D-alanine:D-alanine ligase (ADP-forming) | H(+) + D-alanyl-D-alanine + ADP + phosphate ⇌ 2 D-alanine zwitterion + ATP | intracellular | 6.3.2.4 | A9601_15051 | -
alanine racemase | D-alanine zwitterion ⇌ L-alanine zwitterion | intracellular | 5.1.1.1 | A9601_17351 | -